Lactobacillus kalixensis DSM 16043 (Bhagyasri20/ScRNA_seq): Membrane Lipid Metabolism
Organism: Lactobacillus kalixensis DSM 16043
10 reactions and 4 genes.
The model file names no subsystems; reactions are grouped by the subsystem or pathway that their identifiers have in BiGG, VMH, KEGG or MetaCyc, so a group may be only a fragment of its pathway.

1. Acetyl Coenzyme A C-Acetyltransferase, EC 2.3.1.9
   2 Acetyl-CoA <=> Acetoacetyl-CoA + CoA  (cytosol)
   Genes: FC46_RS02140 or FC46_RS02140
   Rhea 21036, 21037; KEGG R00238; MetaNetX MNXR190494

2. Acetyl-CoA C-acyltransferase (butanoyl-CoA) (r), EC 2.3.1.16, 2.3.1.9
   Acetyl-CoA + Butanoyl-CoA <=> 3-oxy-hexanoyl CoA (n-C6:0 CoA) + CoA  (cytosol)
   Genes: FC46_RS02140 or FC46_RS02140
   Rhea 31111, 31112; KEGG R01177; MetaNetX MNXR152737

3. Acetyl-CoA C-acyltransferase (hexanoyl-CoA) (r), EC 2.3.1.9
   Acetyl-CoA + Hexanoyl-CoA (n-C6:0CoA) <=> 3-Oxy-Octanoyl-CoA (n-C8:0 CoA) + CoA  (cytosol)
   Genes: FC46_RS02140
   Rhea 31203, 31204; KEGG R04747; MetaNetX MNXR190498

4. Acetyl-CoA C-acyltransferase (octanoyl-CoA) (r), EC 2.3.1.16, 2.3.1.9
   Acetyl-CoA + Octanoyl-CoA (n-C8:0CoA) <=> 3-oxodecanoyl-CoA (n-C10:0 CoA) + CoA  (cytosol)
   Genes: FC46_RS02140
   Rhea 31087, 31088; KEGG R03778; MetaNetX MNXR190501

5. Acetyl-CoA C-acyltransferase (decanoyl-CoA) (r), EC 2.3.1.9
   Acetyl-CoA + Decanoyl-CoA (n-C10:0CoA) <=> 3-oxododecanoyl-CoA + CoA  (cytosol)
   Genes: FC46_RS02140
   Rhea 31183, 31184; KEGG R04742; MetaNetX MNXR190103

6. Acetyl-CoA C-acyltransferase (dodecanoyl-CoA) (r), EC 2.3.1.16, 2.3.1.9
   Acetyl-CoA + Dodecanoyl-CoA (n-C12:0CoA) <=> 3-oxotetradecanoyl-CoA + CoA  (cytosol)
   Genes: FC46_RS02140
   Rhea 31091, 31092; KEGG R03858; MetaNetX MNXR190503

7. Acetyl-CoA C-acyltransferase (tetradecanoyl-CoA) (r), EC 2.3.1.155, 2.3.1.16, 2.3.1.9
   Acetyl-CoA + Tetradecanoyl-CoA (n-C14:0CoA) <=> 3-oxopalmitoyl-CoA(4-) + CoA  (cytosol)
   Genes: FC46_RS02140
   Rhea 18161, 18162; KEGG R03991; MetaNetX MNXR190505

8. Acetyl Coenzyme A Acp Transacylase, EC 2.3.1.-, 2.3.1.179, 2.3.1.180
   Acetyl-CoA + Acyl carrier protein <=> Acetyl-ACP + CoA  (cytosol)
   Genes: FC46_RS08105 and FC46_RS08085
   MetaNetX MNXR204123

9. Beta-ketoacyl-ACP synthase, EC 2.3.1.-, 2.3.1.179, 2.3.1.180
   Acetyl-ACP + H+ + Malonyl-[acyl-carrier protein] => Acyl carrier protein + Acetoacetyl-ACP + CO2  (cytosol)
   Genes: FC46_RS08105 and FC46_RS08085
   MetaNetX MNXR205868

10. Malonyl Coenzyme A-Acp Transacylase, EC 2.3.1.-, 2.3.1.0, 2.3.1.39
   Acyl carrier protein + Malonyl-CoA <=> CoA + Malonyl-[acyl-carrier protein]  (cytosol)
   Genes: FC46_RS08095
   MetaNetX MNXR206044